One subsystem of AGORA2 Escherichia coli KTE150, a genome-scale metabolic model of Escherichia coli KTE150, version 2.01: 1132 reactions (part 2 of 5).

212. N-(4-Hydroxyphenyl)Propanamide Glucuronide (AM5 Glucuronide) diffusion extracellular to periplasm
   N-(4-Hydroxyphenyl)Propanamide Glucuronide (AM5 Glucuronide) [extracellular space] <=> N-(4-Hydroxyphenyl)Propanamide Glucuronide (AM5 Glucuronide) [periplasm]

213. Glucuronate transport in via proton symport N-(4-Hydroxyphenyl)Propanamide Glucuronide (AM5 Glucuronide), periplasmatic
   N-(4-Hydroxyphenyl)Propanamide Glucuronide (AM5 Glucuronide) [periplasm] + proton [periplasm] => N-(4-Hydroxyphenyl)Propanamide Glucuronide (AM5 Glucuronide) [cytosol] + proton [cytosol]

214. beta-glucuronidase reaction product export N-(4-Hydroxyphenyl)Propanamide (AM5), periplasmatic
   N-(4-Hydroxyphenyl)Propanamide (AM5) [cytosol] => N-(4-Hydroxyphenyl)Propanamide (AM5) [periplasm]

215. N-(4-Hydroxyphenyl)Propanamide (AM5) diffusion extracellular to periplasm
   N-(4-Hydroxyphenyl)Propanamide (AM5) [extracellular space] <=> N-(4-Hydroxyphenyl)Propanamide (AM5) [periplasm]

216. Desmethylnoralfentanil Glucuronide (AM6 Glucuronide) diffusion extracellular to periplasm
   Desmethylnoralfentanil Glucuronide (AM6 Glucuronide) [extracellular space] <=> Desmethylnoralfentanil Glucuronide (AM6 Glucuronide) [periplasm]

217. Glucuronate transport in via proton symport Desmethylnoralfentanil Glucuronide (AM6 Glucuronide), periplasmatic
   Desmethylnoralfentanil Glucuronide (AM6 Glucuronide) [periplasm] + proton [periplasm] => Desmethylnoralfentanil Glucuronide (AM6 Glucuronide) [cytosol] + proton [cytosol]

218. beta-glucuronidase reaction product export Desmethylnoralfentanil (AM6), periplasmatic
   Desmethylnoralfentanil (AM6) [cytosol] => Desmethylnoralfentanil (AM6) [periplasm]

219. Desmethylnoralfentanil (AM6) diffusion extracellular to periplasm
   Desmethylnoralfentanil (AM6) [extracellular space] <=> Desmethylnoralfentanil (AM6) [periplasm]

220. Carboxylamiodarone Glucuronide (M19) diffusion extracellular to periplasm
   Carboxylamiodarone Glucuronide (M19) [extracellular space] <=> Carboxylamiodarone Glucuronide (M19) [periplasm]

221. Glucuronate transport in via proton symport Carboxylamiodarone Glucuronide (M19), periplasmatic
   Carboxylamiodarone Glucuronide (M19) [periplasm] + proton [periplasm] => Carboxylamiodarone Glucuronide (M19) [cytosol] + proton [cytosol]

222. beta-glucuronidase reaction product export Carboxylamiodarone (M12), periplasmatic
   Carboxylamiodarone (M12) [cytosol] => Carboxylamiodarone (M12) [periplasm]

223. Carboxylamiodarone (M12) diffusion extracellular to periplasm
   Carboxylamiodarone (M12) [extracellular space] <=> Carboxylamiodarone (M12) [periplasm]

224. Amiodarone Glucuronide (M16) diffusion extracellular to periplasm
   Amiodarone Glucuronide (M16) [extracellular space] <=> Amiodarone Glucuronide (M16) [periplasm]

225. Glucuronate transport in via proton symport Amiodarone Glucuronide (M16), periplasmatic
   Amiodarone Glucuronide (M16) [periplasm] + proton [periplasm] => Amiodarone Glucuronide (M16) [cytosol] + proton [cytosol]

226. beta-glucuronidase reaction product export Amiodarone, periplasmatic
   Amiodarone [cytosol] => Amiodarone [periplasm]

227. Amiodarone diffusion extracellular to periplasm
   Amiodarone [extracellular space] <=> Amiodarone [periplasm]

228. Amantadine M6 Glucuronide diffusion extracellular to periplasm
   Amantadine M6 Glucuronide [extracellular space] <=> Amantadine M6 Glucuronide [periplasm]

229. Glucuronate transport in via proton symport Amantadine M6 Glucuronide, periplasmatic
   Amantadine M6 Glucuronide [periplasm] + proton [periplasm] => Amantadine M6 Glucuronide [cytosol] + proton [cytosol]

230. beta-glucuronidase reaction product export Oxidation Product Of M3 M6, periplasmatic
   Oxidation Product Of M3 M6 [cytosol] => Oxidation Product Of M3 M6 [periplasm]

231. Oxidation Product Of M3 M6 diffusion extracellular to periplasm
   Oxidation Product Of M3 M6 [extracellular space] <=> Oxidation Product Of M3 M6 [periplasm]

232. 4-Aminobenzoylglycine Glucuronide diffusion extracellular to periplasm
   4-Aminobenzoylglycine Glucuronide [extracellular space] <=> 4-Aminobenzoylglycine Glucuronide [periplasm]

233. Glucuronate transport in via proton symport 4-Aminobenzoylglycine Glucuronide, periplasmatic
   4-Aminobenzoylglycine Glucuronide [periplasm] + proton [periplasm] => 4-Aminobenzoylglycine Glucuronide [cytosol] + proton [cytosol]

234. beta-glucuronidase reaction product export 4-Aminobenzoylglycine, periplasmatic
   4-Aminobenzoylglycine [cytosol] => 4-Aminobenzoylglycine [periplasm]

235. 4-Aminobenzoylglycine diffusion extracellular to periplasm
   4-Aminobenzoylglycine [extracellular space] <=> 4-Aminobenzoylglycine [periplasm]

236. L-arabinose diffusion extracellular to periplasm
   L-arabinose [extracellular space] <=> L-arabinose [periplasm]

237. L-arabinose transport via ABC system, periplasmatic, EC 3.6.3.17
   L-arabinose [periplasm] + ATP [cytosol] + Water [cytosol] => ADP [cytosol] + L-arabinose [cytosol] + proton [cytosol] + hydrogenphosphate [cytosol]

238. Arbutin diffusion extracellular to periplasm
   Arbutin [extracellular space] <=> Arbutin [periplasm]

239. arbutin transport via PEP:Pyr PTS, periplasmatic
   Arbutin [periplasm] + Phosphoenolpyruvate [cytosol] => Arbutin 6-phosphate [cytosol] + Pyruvate [cytosol]

240. L-arginine diffusion extracellular to periplasm
   L-arginine [extracellular space] <=> L-arginine [periplasm]

241. Y+Lat2 Utilized Transport, periplasmatic
   L-arginine [periplasm] + Ornithine [cytosol] <=> L-arginine [cytosol] + Ornithine [periplasm]

242. ornithine transport via ABC system, periplasmatic, EC 3.6.3.21
   ATP [cytosol] + Water [cytosol] + Ornithine [periplasm] => ADP [cytosol] + proton [cytosol] + Ornithine [cytosol] + hydrogenphosphate [cytosol]

243. putrescine/ornithine antiporter, periplasmatic
   Ornithine [cytosol] + Putrescine [periplasm] <=> Ornithine [periplasm] + Putrescine [cytosol]

244. Ornithine diffusion extracellular to periplasm
   Ornithine [extracellular space] <=> Ornithine [periplasm]

245. putrescine excretion (cytosol to extracellular), periplasmatic
   Putrescine [cytosol] => Putrescine [periplasm]

246. Putrescine-ABC transport, periplasmatic, EC 3.6.3.31
   ATP [cytosol] + Water [cytosol] + Putrescine [periplasm] => ADP [cytosol] + proton [cytosol] + hydrogenphosphate [cytosol] + Putrescine [cytosol]

247. putrescine transport in via proton symport, periplasmatic
   proton [periplasm] + Putrescine [periplasm] => proton [cytosol] + Putrescine [cytosol]

248. Putrescine diffusion extracellular to periplasm
   Putrescine [extracellular space] <=> Putrescine [periplasm]

249. L-asparagine diffusion extracellular to periplasm
   L-asparagine [extracellular space] <=> L-asparagine [periplasm]

250. L-asparagine reversible transport via proton symport, periplasmatic
   L-asparagine [periplasm] + proton [periplasm] <=> L-asparagine [cytosol] + proton [cytosol]

251. L-aspartate diffusion extracellular to periplasm
   L-aspartate [extracellular space] <=> L-aspartate [periplasm]

252. L-aspartate transport via ABC system, periplasmatic, EC 3.6.3.21
   L-aspartate [periplasm] + ATP [cytosol] + Water [cytosol] => ADP [cytosol] + L-aspartate [cytosol] + proton [cytosol] + hydrogenphosphate [cytosol]

253. Aspartate transport via proton symport (2 H) irreversible, periplasmatic
   L-aspartate [periplasm] + 2 proton [periplasm] => L-aspartate [cytosol] + 2 proton [cytosol]

254. L-asparate transport via proton symport (3 H), periplasmatic
   L-aspartate [periplasm] + 3 proton [periplasm] => L-aspartate [cytosol] + 3 proton [cytosol]

255. beta-glucuronidase reaction product export atorvastatin-acid, periplasmatic
   atorvastatin-acid [cytosol] => atorvastatin-acid [periplasm]

256. atorvastatin-acid diffusion extracellular to periplasm
   atorvastatin-acid [extracellular space] <=> atorvastatin-acid [periplasm]

257. atorvastatin-acyl-glucuronide / G2 diffusion extracellular to periplasm
   atorvastatin-acyl-glucuronide / G2 [extracellular space] <=> atorvastatin-acyl-glucuronide / G2 [periplasm]

258. Glucuronate transport in via proton symport atorvastatin-acyl-glucuronide / G2, periplasmatic
   atorvastatin-acyl-glucuronide / G2 [periplasm] + proton [periplasm] => atorvastatin-acyl-glucuronide / G2 [cytosol] + proton [cytosol]

259. atorvastatin-ether-glucuronide -G1 diffusion extracellular to periplasm
   atorvastatin-ether-glucuronide -G1 [extracellular space] <=> atorvastatin-ether-glucuronide -G1 [periplasm]

260. Glucuronate transport in via proton symport atorvastatin-ether-glucuronide -G1, periplasmatic
   atorvastatin-ether-glucuronide -G1 [periplasm] + proton [periplasm] => atorvastatin-ether-glucuronide -G1 [cytosol] + proton [cytosol]

261. atorvastatin-lactone-ether-glucuronide / G3 diffusion extracellular to periplasm
   atorvastatin-lactone-ether-glucuronide / G3 [extracellular space] <=> atorvastatin-lactone-ether-glucuronide / G3 [periplasm]

262. Glucuronate transport in via proton symport atorvastatin-lactone-ether-glucuronide / G3, periplasmatic
   atorvastatin-lactone-ether-glucuronide / G3 [periplasm] + proton [periplasm] => atorvastatin-lactone-ether-glucuronide / G3 [cytosol] + proton [cytosol]

263. beta-glucuronidase reaction product export atorvastatin-lactone, periplasmatic
   atorvastatin-lactone [cytosol] => atorvastatin-lactone [periplasm]

264. atorvastatin-lactone diffusion extracellular to periplasm
   atorvastatin-lactone [extracellular space] <=> atorvastatin-lactone [periplasm]

265. Bis-(P-Hydroxy-Phenyl)-Pyridyl-2-Methane Glucuronide diffusion extracellular to periplasm
   Bis-(P-Hydroxy-Phenyl)-Pyridyl-2-Methane Glucuronide [extracellular space] <=> Bis-(P-Hydroxy-Phenyl)-Pyridyl-2-Methane Glucuronide [periplasm]

266. Glucuronate transport in via proton symport Bis-(P-Hydroxy-Phenyl)-Pyridyl-2-Methane Glucuronide, periplasmatic
   Bis-(P-Hydroxy-Phenyl)-Pyridyl-2-Methane Glucuronide [periplasm] + proton [periplasm] => Bis-(P-Hydroxy-Phenyl)-Pyridyl-2-Methane Glucuronide [cytosol] + proton [cytosol]

267. beta-glucuronidase reaction product export (Bis-(P-Hydroxyphenyl)-Pyridyl-2-Methane, periplasmatic
   (Bis-(P-Hydroxyphenyl)-Pyridyl-2-Methane [cytosol] => (Bis-(P-Hydroxyphenyl)-Pyridyl-2-Methane [periplasm]

268. (Bis-(P-Hydroxyphenyl)-Pyridyl-2-Methane diffusion extracellular to periplasm
   (Bis-(P-Hydroxyphenyl)-Pyridyl-2-Methane [extracellular space] <=> (Bis-(P-Hydroxyphenyl)-Pyridyl-2-Methane [periplasm]

269. beta-glucuronidase reaction product export BILR 355, periplasmatic
   BILR 355 [cytosol] => BILR 355 [periplasm]

270. BILR 355 diffusion extracellular to periplasm
   BILR 355 [extracellular space] <=> BILR 355 [periplasm]

271. BILR M10 diffusion extracellular to periplasm
   BILR M10 [extracellular space] <=> BILR M10 [periplasm]

272. Glucuronate transport in via proton symport BILR M10, periplasmatic
   BILR M10 [periplasm] + proton [periplasm] => BILR M10 [cytosol] + proton [cytosol]

273. BILR M12 diffusion extracellular to periplasm
   BILR M12 [extracellular space] <=> BILR M12 [periplasm]

274. Glucuronate transport in via proton symport BILR M12, periplasmatic
   BILR M12 [periplasm] + proton [periplasm] => BILR M12 [cytosol] + proton [cytosol]

275. beta-glucuronidase reaction product export BILR M14, periplasmatic
   BILR M14 [cytosol] => BILR M14 [periplasm]

276. BILR M14 diffusion extracellular to periplasm
   BILR M14 [extracellular space] <=> BILR M14 [periplasm]

277. BILR M15 diffusion extracellular to periplasm
   BILR M15 [extracellular space] <=> BILR M15 [periplasm]

278. Glucuronate transport in via proton symport BILR M15, periplasmatic
   BILR M15 [periplasm] + proton [periplasm] => BILR M15 [cytosol] + proton [cytosol]

279. BILR M16 diffusion extracellular to periplasm
   BILR M16 [extracellular space] <=> BILR M16 [periplasm]

280. Glucuronate transport in via proton symport BILR M16, periplasmatic
   BILR M16 [periplasm] + proton [periplasm] => BILR M16 [cytosol] + proton [cytosol]

281. beta-glucuronidase reaction product export BILR M7, periplasmatic
   BILR M7 [cytosol] => BILR M7 [periplasm]

282. BILR M7 diffusion extracellular to periplasm
   BILR M7 [extracellular space] <=> BILR M7 [periplasm]

283. Bosentan Glucuronide diffusion extracellular to periplasm
   Bosentan Glucuronide [extracellular space] <=> Bosentan Glucuronide [periplasm]

284. Glucuronate transport in via proton symport Bosentan Glucuronide, periplasmatic
   Bosentan Glucuronide [periplasm] + proton [periplasm] => Bosentan Glucuronide [cytosol] + proton [cytosol]

285. beta-glucuronidase reaction product export Bosentan, periplasmatic
   Bosentan [cytosol] => Bosentan [periplasm]

286. Bosentan diffusion extracellular to periplasm
   Bosentan [extracellular space] <=> Bosentan [periplasm]

287. Biotin diffusion extracellular to periplasm
   Biotin [extracellular space] <=> Biotin [periplasm]

288. Biotin uptake via permease (reversible), periplasmatic
   Biotin [periplasm] <=> Biotin [cytosol]

289. butanesulfonate diffusion extracellular to periplasm
   butanesulfonate [extracellular space] <=> butanesulfonate [periplasm]

290. butanesulfonate transport via ABC system, periplasmatic
   ATP [cytosol] + butanesulfonate [periplasm] + Water [cytosol] => ADP [cytosol] + butanesulfonate [cytosol] + proton [cytosol] + hydrogenphosphate [cytosol]

291. butyrate diffusion extracellular to periplasm
   Butyrate [extracellular space] <=> Butyrate [periplasm]

292. Butyrate Transport via Proton Symport, Reversible, periplasmatic
   Butyrate [periplasm] + proton [periplasm] <=> Butyrate [cytosol] + proton [cytosol]

293. Benzamide transport via proton symport, periplasm
   Benzamide [periplasm] + proton [periplasm] <=> Benzamide [cytosol] + proton [cytosol]

294. Benzoic Acid Glucuronide diffusion extracellular to periplasm
   Benzoic Acid Glucuronide [extracellular space] <=> Benzoic Acid Glucuronide [periplasm]

295. Glucuronate transport in via proton symport Benzoic Acid Glucuronide, periplasmatic
   Benzoic Acid Glucuronide [periplasm] + proton [periplasm] => Benzoic Acid Glucuronide [cytosol] + proton [cytosol]

296. beta-glucuronidase reaction product export Benzoate, periplasmatic
   benzoate [cytosol] => benzoate [periplasm]

297. benzoate diffusion extracellular to periplasm
   benzoate [extracellular space] <=> benzoate [periplasm]

298. chenodeoxycholate diffusion extracellular to periplasm
   chenodeoxycholate [extracellular space] <=> chenodeoxycholate [periplasm]

299. Bile acid transport, chenodeoxycholate, periplasmatic
   chenodeoxycholate [periplasm] + proton [periplasm] <=> chenodeoxycholate [cytosol] + proton [cytosol]

300. calcium(2+) diffusion extracellular to periplasm, EC 3.6.3.8
   calcium(2+) [extracellular space] <=> calcium(2+) [periplasm]

301. Calcium transport via proton antiport, irreversible, periplasmatic
   calcium(2+) [periplasm] + proton [cytosol] => calcium(2+) [cytosol] + proton [periplasm]

302. S-carboxy ibuprofen glucuronide diffusion extracellular to periplasm
   S-carboxy ibuprofen glucuronide [extracellular space] <=> S-carboxy ibuprofen glucuronide [periplasm]

303. Glucuronate transport in via proton symport (in),S-carboxy ibuprofen glucuronide, periplasmatic
   S-carboxy ibuprofen glucuronide [periplasm] + proton [periplasm] => S-carboxy ibuprofen glucuronide [cytosol] + proton [cytosol]

304. beta-glucuronidase reaction product export,S-carboxy ibuprofen, periplasmatic
   S-carboxy ibuprofen [cytosol] => S-carboxy ibuprofen [periplasm]

305. S-carboxy ibuprofen diffusion extracellular to periplasm
   S-carboxy ibuprofen [extracellular space] <=> S-carboxy ibuprofen [periplasm]

306. Cob(I)alamin diffusion extracellular to periplasm
   Cob(I)alamin [extracellular space] <=> Cob(I)alamin [periplasm]

307. Cob(1)alamin transport via ABC system, periplasmatic, EC 3.6.3.33
   ATP [cytosol] + Cob(I)alamin [periplasm] + Water [cytosol] => ADP [cytosol] + Cob(I)alamin [cytosol] + proton [cytosol] + hydrogenphosphate [cytosol]

308. Cobalamin secretion, periplasmatic
   Cob(I)alamin [cytosol] => Cob(I)alamin [periplasm]

309. Cob(II)alamin diffusion extracellular to periplasm
   Cob(II)alamin [extracellular space] <=> Cob(II)alamin [periplasm]

310. Cob(II)alamin transport via ABC system, periplasmatic
   ATP [cytosol] + Cob(II)alamin [periplasm] + Water [cytosol] => ADP [cytosol] + Cob(II)alamin [cytosol] + proton [cytosol] + hydrogenphosphate [cytosol]

311. Carbamazepine Glucuronide diffusion extracellular to periplasm
   Carbamazepine Glucuronide [extracellular space] <=> Carbamazepine Glucuronide [periplasm]

312. Glucuronate transport in via proton symport Carbamazepine Glucuronide, periplasmatic
   Carbamazepine Glucuronide [periplasm] + proton [periplasm] => Carbamazepine Glucuronide [cytosol] + proton [cytosol]

313. beta-glucuronidase reaction product export Carbamazepine, periplasmatic
   Carbamazepine [cytosol] => Carbamazepine [periplasm]

314. Carbamazepine diffusion extracellular to periplasm
   Carbamazepine [extracellular space] <=> Carbamazepine [periplasm]

315. cadmium transport out via ABC system, periplasmatic
   ATP [cytosol] + Cadmium [cytosol] + Water [cytosol] => ADP [cytosol] + Cadmium [periplasm] + proton [cytosol] + hydrogenphosphate [cytosol]

316. Cadmium diffusion extracellular to periplasm
   Cadmium [extracellular space] <=> Cadmium [periplasm]

317. CD6168 Glucuronide diffusion extracellular to periplasm
   CD6168 Glucuronide [extracellular space] <=> CD6168 Glucuronide [periplasm]

318. Glucuronate transport in via proton symport CD6168 Glucuronide, periplasmatic
   CD6168 Glucuronide [periplasm] + proton [periplasm] => CD6168 Glucuronide [cytosol] + proton [cytosol]

319. beta-glucuronidase reaction product export CD6168, periplasmatic
   CD6168 [cytosol] => CD6168 [periplasm]

320. CD6168 diffusion extracellular to periplasm
   CD6168 [extracellular space] <=> CD6168 [periplasm]

321. L-cysteinylglycine diffusion extracellular to periplasm
   L-cysteinylglycine [extracellular space] <=> L-cysteinylglycine [periplasm]

322. L-cysteinylglycine transport via ABC system, periplasmatic
   ATP [cytosol] + L-cysteinylglycine [periplasm] + Water [cytosol] => ADP [cytosol] + L-cysteinylglycine [cytosol] + proton [cytosol] + hydrogenphosphate [cytosol]

323. Chloramphenicol 3-Glucuronide diffusion extracellular to periplasm
   Chloramphenicol 3-Glucuronide [extracellular space] <=> Chloramphenicol 3-Glucuronide [periplasm]

324. Glucuronate transport in via proton symport Chloramphenicol 3-Glucuronide, periplasmatic
   Chloramphenicol 3-Glucuronide [periplasm] + proton [periplasm] => Chloramphenicol 3-Glucuronide [cytosol] + proton [cytosol]

325. beta-glucuronidase reaction product export Chloramphenicol, periplasmatic
   Chloramphenicol [cytosol] => Chloramphenicol [periplasm]

326. Chloramphenicol diffusion extracellular to periplasm
   Chloramphenicol [extracellular space] <=> Chloramphenicol [periplasm]

327. Cholate diffusion extracellular to periplasm
   Cholate [extracellular space] <=> Cholate [periplasm]

328. Bile acid transport, cholate, periplasmatic
   Cholate [periplasm] + proton [periplasm] <=> Cholate [cytosol] + proton [cytosol]

329. Choline diffusion extracellular to periplasm
   Choline [extracellular space] <=> Choline [periplasm]

330. choline transport via proton symport, reversible, periplasmatic
   Choline [periplasm] + proton [periplasm] <=> Choline [cytosol] + proton [cytosol]

331. Citrate diffusion extracellular to periplasm
   Citrate [extracellular space] <=> Citrate [periplasm]

332. Citrate transport via succinate antiport, periplasmatic
   Citrate [periplasm] + Succinate [cytosol] <=> Citrate [cytosol] + Succinate [periplasm]

333. succinate transport via proton symport (2 H), periplasmatic
   2 proton [periplasm] + Succinate [periplasm] => 2 proton [cytosol] + Succinate [cytosol]

334. Succinate transport via diffusion, periplasmatic
   Succinate [cytosol] <=> Succinate [periplasm]

335. Succintate transport via proton symport (3 H), periplasmatic
   3 proton [periplasm] + Succinate [periplasm] => 3 proton [cytosol] + Succinate [cytosol]

336. Succinate diffusion extracellular to periplasm
   Succinate [extracellular space] <=> Succinate [periplasm]

337. Carboxycelecoxib Glucuronide diffusion extracellular to periplasm
   Carboxycelecoxib Glucuronide [extracellular space] <=> Carboxycelecoxib Glucuronide [periplasm]

338. Glucuronate transport in via proton symport Carboxycelecoxib Glucuronide, periplasmatic
   Carboxycelecoxib Glucuronide [periplasm] + proton [periplasm] => Carboxycelecoxib Glucuronide [cytosol] + proton [cytosol]

339. beta-glucuronidase reaction product export Carboxycelecoxib, periplasmatic
   Carboxycelecoxib [cytosol] => Carboxycelecoxib [periplasm]

340. Carboxycelecoxib diffusion extracellular to periplasm
   Carboxycelecoxib [extracellular space] <=> Carboxycelecoxib [periplasm]

341. Celecoxib Glucuronide diffusion extracellular to periplasm
   Celecoxib Glucuronide [extracellular space] <=> Celecoxib Glucuronide [periplasm]

342. Glucuronate transport in via proton symport Celecoxib Glucuronide, periplasmatic
   Celecoxib Glucuronide [periplasm] + proton [periplasm] => Celecoxib Glucuronide [cytosol] + proton [cytosol]

343. beta-glucuronidase reaction product export Celecoxib, periplasmatic
   Celecoxib [cytosol] => Celecoxib [periplasm]

344. Celecoxib diffusion extracellular to periplasm
   Celecoxib [extracellular space] <=> Celecoxib [periplasm]

345. beta-glucuronidase reaction product export Clopidogrel Carboxylic Acid, periplasmatic
   Clopidogrel Carboxylic Acid [cytosol] => Clopidogrel Carboxylic Acid [periplasm]

346. Clopidogrel Carboxylic Acid diffusion extracellular to periplasm
   Clopidogrel Carboxylic Acid [extracellular space] <=> Clopidogrel Carboxylic Acid [periplasm]

347. Clopidogrel Acyl-Beta-D-Glucuronide diffusion extracellular to periplasm
   Clopidogrel Acyl-Beta-D-Glucuronide [extracellular space] <=> Clopidogrel Acyl-Beta-D-Glucuronide [periplasm]

348. Glucuronate transport in via proton symport Clopidogrel Acyl-Beta-D-Glucuronide, periplasmatic
   Clopidogrel Acyl-Beta-D-Glucuronide [periplasm] + proton [periplasm] => Clopidogrel Acyl-Beta-D-Glucuronide [cytosol] + proton [cytosol]

349. Chloride diffusion extracellular to periplasm
   Chloride [extracellular space] <=> Chloride [periplasm]

350. Major Facilitator(MFS) TCDB:2.A.1.14.6, periplasmatic
   Chloride [periplasm] <=> Chloride [cytosol]

351. carbon dioxide diffusion extracellular to periplasm
   Carbon dioxide [extracellular space] <=> Carbon dioxide [periplasm]

352. CO2 Transporter via Diffusion, periplasmatic
   Carbon dioxide [periplasm] <=> Carbon dioxide [cytosol]

353. Co2+ diffusion extracellular to periplasm
   Co2+ [extracellular space] <=> Co2+ [periplasm]

354. cobalt transport in/out via permease (no H+), periplasmatic
   Co2+ [cytosol] <=> Co2+ [periplasm]

355. L-Carnitine diffusion extracellular to periplasm
   L-Carnitine [extracellular space] <=> L-Carnitine [periplasm]

356. Carnitine/butyrobetaine antiporter, periplasmatic
   L-Carnitine [periplasm] + gamma-butyrobetaine [cytosol] <=> L-Carnitine [cytosol] + gamma-butyrobetaine [periplasm]

357. gamma-butyrobetaine diffusion extracellular to periplasm
   gamma-butyrobetaine [extracellular space] <=> gamma-butyrobetaine [periplasm]

358. beta-glucuronidase reaction product export cerivastatin-M1, periplasmatic
   cerivastatin-M1 [cytosol] => cerivastatin-M1 [periplasm]

359. cerivastatin-M1 diffusion extracellular to periplasm
   cerivastatin-M1 [extracellular space] <=> cerivastatin-M1 [periplasm]

360. beta-glucuronidase reaction product export cerivastatin-M23, periplasmatic
   cerivastatin-M23 [cytosol] => cerivastatin-M23 [periplasm]

361. cerivastatin-M23 diffusion extracellular to periplasm
   cerivastatin-M23 [extracellular space] <=> cerivastatin-M23 [periplasm]

362. cytosine diffusion extracellular to periplasm
   cytosine [extracellular space] <=> cytosine [periplasm]

363. cytosine transport in via proton symport, periplasmatic
   cytosine [periplasm] + proton [periplasm] => cytosine [cytosol] + proton [cytosol]

364. crotonobetaine diffusion extracellular to periplasm
   crotonobetaine [extracellular space] <=> crotonobetaine [periplasm]

365. Crotonobetaine transport, periplasmatic
   crotonobetaine [cytosol] => crotonobetaine [periplasm]

366. Cu2+ diffusion extracellular to periplasm
   Cu2+ [extracellular space] <=> Cu2+ [periplasm]

367. Copper transport via ABC system, periplasmatic
   ATP [cytosol] + Cu2+ [periplasm] + Water [cytosol] => ADP [cytosol] + Cu2+ [cytosol] + proton [cytosol] + hydrogenphosphate [cytosol]

368. Copper export via ATPase, periplasmatic
   ATP [cytosol] + Cu2+ [cytosol] + Water [cytosol] => ADP [cytosol] + Cu2+ [periplasm] + proton [cytosol] + hydrogenphosphate [cytosol]

369. cerivastatin-M1-glucuronide diffusion extracellular to periplasm
   cerivastatin-M1-glucuronide [extracellular space] <=> cerivastatin-M1-glucuronide [periplasm]

370. Glucuronate transport in via proton symport cerivastatin-M1-glucuronide, periplasmatic
   cerivastatin-M1-glucuronide [periplasm] + proton [periplasm] => cerivastatin-M1-glucuronide [cytosol] + proton [cytosol]

371. cerivastatin-M23-glucuronide diffusion extracellular to periplasm
   cerivastatin-M23-glucuronide [extracellular space] <=> cerivastatin-M23-glucuronide [periplasm]

372. Glucuronate transport in via proton symport cerivastatin-M23-glucuronide, periplasmatic
   cerivastatin-M23-glucuronide [periplasm] + proton [periplasm] => cerivastatin-M23-glucuronide [cytosol] + proton [cytosol]

373. Cytidine diffusion extracellular to periplasm
   Cytidine [extracellular space] <=> Cytidine [periplasm]

374. Cytidine Transport in via Proton Symport, Reversible, periplasmatic
   Cytidine [periplasm] + proton [periplasm] <=> Cytidine [cytosol] + proton [cytosol]

375. Deaminated Amiodarone Glucuronide (M14) diffusion extracellular to periplasm
   Deaminated Amiodarone Glucuronide (M14) [extracellular space] <=> Deaminated Amiodarone Glucuronide (M14) [periplasm]

376. Glucuronate transport in via proton symport Deaminated Amiodarone Glucuronide (M14), periplasmatic
   Deaminated Amiodarone Glucuronide (M14) [periplasm] + proton [periplasm] => Deaminated Amiodarone Glucuronide (M14) [cytosol] + proton [cytosol]

377. beta-glucuronidase reaction product export Deaminated Amiodarone (M5), periplasmatic
   Deaminated Amiodarone (M5) [cytosol] => Deaminated Amiodarone (M5) [periplasm]

378. Deaminated Amiodarone (M5) diffusion extracellular to periplasm
   Deaminated Amiodarone (M5) [extracellular space] <=> Deaminated Amiodarone (M5) [periplasm]

379. 2-deoxyadenosine diffusion extracellular to periplasm
   2-deoxyadenosine [extracellular space] <=> 2-deoxyadenosine [periplasm]

380. deoxyadenosine transport in via proton symport reversible, periplasmatic
   2-deoxyadenosine [periplasm] + proton [periplasm] <=> 2-deoxyadenosine [cytosol] + proton [cytosol]

381. Diclofenac Acyl Glucuronide diffusion extracellular to periplasm
   Diclofenac Acyl Glucuronide [extracellular space] <=> Diclofenac Acyl Glucuronide [periplasm]

382. Glucuronate transport in via proton symport Diclofenac Acyl Glucuronide, periplasmatic
   Diclofenac Acyl Glucuronide [periplasm] + proton [periplasm] => Diclofenac Acyl Glucuronide [cytosol] + proton [cytosol]

383. beta-glucuronidase reaction product export Diclofenac, periplasmatic
   Diclofenac [cytosol] => Diclofenac [periplasm]

384. Diclofenac diffusion extracellular to periplasm
   Diclofenac [extracellular space] <=> Diclofenac [periplasm]

385. deoxycholic acid diffusion extracellular to periplasm
   deoxycholic acid [extracellular space] <=> deoxycholic acid [periplasm]

386. Deoxycytidine diffusion extracellular to periplasm
   Deoxycytidine [extracellular space] <=> Deoxycytidine [periplasm]

387. deoxycytidine transport in via proton symport reversible, periplasmatic
   Deoxycytidine [periplasm] + proton [periplasm] <=> Deoxycytidine [cytosol] + proton [cytosol]

388. Di-N-Desethylamiodarone Glucuronide Conjugate (DDEA_Glc)  diffusion extracellular to periplasm
   Di-N-Desethylamiodarone Glucuronide Conjugate (DDEA_Glc) [extracellular space] <=> Di-N-Desethylamiodarone Glucuronide Conjugate (DDEA_Glc) [periplasm]

389. Glucuronate transport in via proton symport Di-N-Desethylamiodarone Glucuronide Conjugate (DDEA_Glc), periplasmatic
   Di-N-Desethylamiodarone Glucuronide Conjugate (DDEA_Glc) [periplasm] + proton [periplasm] => Di-N-Desethylamiodarone Glucuronide Conjugate (DDEA_Glc) [cytosol] + proton [cytosol]

390. beta-glucuronidase reaction product export Di-N-Desethylamiodarone (DDEA), periplasmatic
   Di-N-Desethylamiodarone (DDEA) [cytosol] => Di-N-Desethylamiodarone (DDEA) [periplasm]

391. Di-N-Desethylamiodarone (DDEA)  diffusion extracellular to periplasm
   Di-N-Desethylamiodarone (DDEA) [extracellular space] <=> Di-N-Desethylamiodarone (DDEA) [periplasm]

392. Desmethylastemozole Glucuronide diffusion extracellular to periplasm
   Desmethylastemozole Glucuronide [extracellular space] <=> Desmethylastemozole Glucuronide [periplasm]

393. Glucuronate transport in via proton symport Desmethylastemozole Glucuronide, periplasmatic
   Desmethylastemozole Glucuronide [periplasm] + proton [periplasm] => Desmethylastemozole Glucuronide [cytosol] + proton [cytosol]

394. beta-glucuronidase reaction product export Desmethylastemizole, periplasmatic
   Desmethylastemizole [cytosol] => Desmethylastemizole [periplasm]

395. Desmethylastemizole diffusion extracellular to periplasm
   Desmethylastemizole [extracellular space] <=> Desmethylastemizole [periplasm]

396. Gemcitabine diffusion extracellular to periplasm
   Gemcitabine [extracellular space] <=> Gemcitabine [periplasm]

397. Cytidine Deaminase (Gemcitabine), periplasmatic
   Gemcitabine + Water + proton => 2,2-Difluorodeoxyuridine + Ammonium  (periplasm)

398. 2,2-Difluorodeoxyuridine diffusion extracellular to periplasm
   2,2-Difluorodeoxyuridine [extracellular space] <=> 2,2-Difluorodeoxyuridine [periplasm]

399. glycochenodeoxycholate diffusion extracellular to periplasm
   glycochenodeoxycholate [extracellular space] <=> glycochenodeoxycholate [periplasm]

400. Deoxyguanosine diffusion extracellular to periplasm
   Deoxyguanosine [extracellular space] <=> Deoxyguanosine [periplasm]

401. deoxyguanosine transport in via proton symport, periplasmatic
   Deoxyguanosine [periplasm] + proton [periplasm] => Deoxyguanosine [cytosol] + proton [cytosol]

402. 5,6-Dihydro-5-fluorouracil diffusion extracellular to periplasm
   5,6-Dihydro-5-fluorouracil [extracellular space] <=> 5,6-Dihydro-5-fluorouracil [periplasm]

403. 5,6-Dihydro 5-Fluoro Uracil Transport via Faciliated Diffusion, periplasmatic
   5,6-Dihydro-5-fluorouracil [periplasm] <=> 5,6-Dihydro-5-fluorouracil [cytosol]

404. Digoxin 16-Glucuronide diffusion extracellular to periplasm
   Digoxin 16-Glucuronide [extracellular space] <=> Digoxin 16-Glucuronide [periplasm]

405. Glucuronate transport in via proton symport Digoxin 16-Glucuronide, periplasmatic
   Digoxin 16-Glucuronide [periplasm] + proton [periplasm] => Digoxin 16-Glucuronide [cytosol] + proton [cytosol]

406. beta-glucuronidase reaction product export Digoxin, periplasmatic
   Digoxin [cytosol] => Digoxin [periplasm]

407. Digoxin diffusion extracellular to periplasm
   Digoxin [extracellular space] <=> Digoxin [periplasm]

408. Deoxyinosine diffusion extracellular to periplasm
   Deoxyinosine [extracellular space] <=> Deoxyinosine [periplasm]

409. deoxyinosine transport in via proton symport, periplasmatic
   Deoxyinosine [periplasm] + proton [periplasm] => Deoxyinosine [cytosol] + proton [cytosol]

410. Deleobuvir Glucuronide diffusion extracellular to periplasm
   Deleobuvir Glucuronide [extracellular space] <=> Deleobuvir Glucuronide [periplasm]

411. Glucuronate transport in via proton symport Deleobuvir Glucuronide, periplasmatic
   Deleobuvir Glucuronide [periplasm] + proton [periplasm] => Deleobuvir Glucuronide [cytosol] + proton [cytosol]

412. beta-glucuronidase reaction product export Deleobuvir, periplasmatic
   Deleobuvir [cytosol] => Deleobuvir [periplasm]

413. Deleobuvir diffusion extracellular to periplasm
   Deleobuvir [extracellular space] <=> Deleobuvir [periplasm]

414. Dimethylamine diffusion extracellular to periplasm
   Dimethylamine [extracellular space] <=> Dimethylamine [periplasm]

415. Dimethylamine transport via proton symport, reversible, periplasmatic
   Dimethylamine [periplasm] + proton [periplasm] <=> Dimethylamine [cytosol] + proton [cytosol]

416. Dimethyl sulfoxide diffusion extracellular to periplasm
   Dimethyl sulfoxide [extracellular space] <=> Dimethyl sulfoxide [periplasm]

417. Dimethyl sulfide diffusion extracellular to periplasm
   Dimethyl sulfide [extracellular space] <=> Dimethyl sulfide [periplasm]

418. beta-glucuronidase reaction product export 5-O-Desmethyl Donepezil, periplasmatic
   5-O-Desmethyl Donepezil [cytosol] => 5-O-Desmethyl Donepezil [periplasm]

419. 5-O-Desmethyl Donepezil diffusion extracellular to periplasm
   5-O-Desmethyl Donepezil [extracellular space] <=> 5-O-Desmethyl Donepezil [periplasm]

420. beta-glucuronidase reaction product export 6-O-Desmethyldonepezil, periplasmatic
   6-O-Desmethyldonepezil [cytosol] => 6-O-Desmethyldonepezil [periplasm]

421. 6-O-Desmethyldonepezil diffusion extracellular to periplasm
   6-O-Desmethyldonepezil [extracellular space] <=> 6-O-Desmethyldonepezil [periplasm]

422. Donepezil Metabolite M11 diffusion extracellular to periplasm
   Donepezil Metabolite M11 [extracellular space] <=> Donepezil Metabolite M11 [periplasm]

423. Glucuronate transport in via proton symport Donepezil Metabolite M11, periplasmatic
   Donepezil Metabolite M11 [periplasm] + proton [periplasm] => Donepezil Metabolite M11 [cytosol] + proton [cytosol]

424. Donepezil Metabolite M12 diffusion extracellular to periplasm
   Donepezil Metabolite M12 [extracellular space] <=> Donepezil Metabolite M12 [periplasm]

425. Glucuronate transport in via proton symport Donepezil Metabolite M12, periplasmatic
   Donepezil Metabolite M12 [periplasm] + proton [periplasm] => Donepezil Metabolite M12 [cytosol] + proton [cytosol]

426. Donepezil Metabolite M13 diffusion extracellular to periplasm
   Donepezil Metabolite M13 [extracellular space] <=> Donepezil Metabolite M13 [periplasm]

427. Glucuronate transport in via proton symport Donepezil Metabolite M13, periplasmatic
   Donepezil Metabolite M13 [periplasm] + proton [periplasm] => Donepezil Metabolite M13 [cytosol] + proton [cytosol]

428. Donepezil Metabolite M14 diffusion extracellular to periplasm
   Donepezil Metabolite M14 [extracellular space] <=> Donepezil Metabolite M14 [periplasm]

429. Glucuronate transport in via proton symport Donepezil Metabolite M14, periplasmatic
   Donepezil Metabolite M14 [periplasm] + proton [periplasm] => Donepezil Metabolite M14 [cytosol] + proton [cytosol]

430. beta-glucuronidase reaction product export Donepezil Metabolite M9, periplasmatic
   Donepezil Metabolite M9 [cytosol] => Donepezil Metabolite M9 [periplasm]

431. Donepezil Metabolite M9 diffusion extracellular to periplasm
   Donepezil Metabolite M9 [extracellular space] <=> Donepezil Metabolite M9 [periplasm]

432. Etravarine Dihydroxylated Glucuronide diffusion extracellular to periplasm
   Etravarine Dihydroxylated Glucuronide [extracellular space] <=> Etravarine Dihydroxylated Glucuronide [periplasm]

433. Glucuronate transport in via proton symport Etravarine Dihydroxylated Glucuronide, periplasmatic
   Etravarine Dihydroxylated Glucuronide [periplasm] + proton [periplasm] => Etravarine Dihydroxylated Glucuronide [cytosol] + proton [cytosol]

434. beta-glucuronidase reaction product export Etravarine Dihydroxylated (M4  M5  M6), periplasmatic
   Etravarine Dihydroxylated (M4, M5, M6) [cytosol] => Etravarine Dihydroxylated (M4, M5, M6) [periplasm]

435. Etravarine Dihydroxylated (M4, M5, M6) diffusion extracellular to periplasm
   Etravarine Dihydroxylated (M4, M5, M6) [extracellular space] <=> Etravarine Dihydroxylated (M4, M5, M6) [periplasm]

436. Dihydroxyvoriconazole Glucuronide diffusion extracellular to periplasm
   Dihydroxyvoriconazole Glucuronide [extracellular space] <=> Dihydroxyvoriconazole Glucuronide [periplasm]

437. Glucuronate transport in via proton symport Dihydroxyvoriconazole Glucuronide, periplasmatic
   Dihydroxyvoriconazole Glucuronide [periplasm] + proton [periplasm] => Dihydroxyvoriconazole Glucuronide [cytosol] + proton [cytosol]

438. beta-glucuronidase reaction product export Dihydroxyvoriconazole, periplasmatic
   Dihydroxyvoriconazole [cytosol] => Dihydroxyvoriconazole [periplasm]

439. Dihydroxyvoriconazole diffusion extracellular to periplasm
   Dihydroxyvoriconazole [extracellular space] <=> Dihydroxyvoriconazole [periplasm]

440. 2-deoxy-D-ribose diffusion extracellular to periplasm
   2-deoxy-D-ribose [extracellular space] <=> 2-deoxy-D-ribose [periplasm]

441. Deoxyribose transport via ABC system, periplasmatic
   ATP [cytosol] + 2-deoxy-D-ribose [periplasm] + Water [cytosol] => ADP [cytosol] + 2-deoxy-D-ribose [cytosol] + proton [cytosol] + hydrogenphosphate [cytosol]

442. Deoxyuridine diffusion extracellular to periplasm
   Deoxyuridine [extracellular space] <=> Deoxyuridine [periplasm]

443. deoxyuridine transport in via proton symport, periplasmatic
   Deoxyuridine [periplasm] + proton [periplasm] => Deoxyuridine [cytosol] + proton [cytosol]

444. Dextrorphan O-Glucuronide diffusion extracellular to periplasm
   Dextrorphan O-Glucuronide [extracellular space] <=> Dextrorphan O-Glucuronide [periplasm]

Subsystem: Transport, periplasmatic